One subsystem of Path2Models BMID000000142539, a genome-scale metabolic model of Wolbachia endosymbiont of Onchocerca ochengi: 10 reactions and 5 genes.
The model assigns no subsystems; reactions are grouped by the KEGG pathway of their KEGG reaction, so a group may be only a fragment of its pathway. Arrows are two-way because the pipeline did not curate directions.

1. Biotinyl-5'-AMP:apo-[carboxylase] ligase (AMP-forming), EC 6.3.4.10, 6.3.4.11, 6.3.4.15, 6.3.4.9
   H(+) + AMP + Holo-[carboxylase] ⇌ biotinyl-5'-AMP + Apo-[carboxylase]  (intracellular)
   Genes: wOo_08050
   KEGG R05145

2. biotin:CoA ligase (AMP-forming), EC 6.2.1.11, 6.3.4.10, 6.3.4.11, 6.3.4.15, 6.3.4.9
   H(+) + ATP + biotin ⇌ diphosphate(3-) + biotinyl-5'-AMP  (intracellular)
   Genes: wOo_08050
   KEGG R01074

3. 3-hydroxyglutaryl-[acp]-methyl-ester:NADP+ oxidoreductase, EC 1.1.1.100
   H(+) + NADPH + 3-Ketoglutaryl-[acp] methyl ester ⇌ NADP(+) + 3-Hydroxyglutaryl-[acp] methyl ester  (intracellular)
   Genes: wOo_08450
   KEGG R10116

4. 3-hydroxyglutaryl-[acp]-methyl-ester hydro-lyase, EC 4.2.1.59
   H2O + Enoylglutaryl-[acp] methyl ester ⇌ 3-Hydroxyglutaryl-[acp] methyl ester  (intracellular)
   Genes: wOo_03620
   KEGG R10117

5. glutaryl-[acp]-methyl-ester:NADP+ oxidoreductase, EC 1.3.1.10
   H(+) + NADPH + Enoylglutaryl-[acp] methyl ester ⇌ NADP(+) + Glutaryl-[acp] methyl ester  (intracellular)
   Genes: wOo_02270
   KEGG R10118

6. glutaryl-[acp]-methyl-ester:malonyl-[acyl-carrier protein] C-acyltransferase (decarboxylating), EC 2.3.1.179, 2.3.1.41
   CO(2) + holo-[acyl-carrier protein] + 3-Ketopimeloyl-[acp] methyl ester ⇌ carboxyacetyl-[acyl-carrier protein] + Glutaryl-[acp] methyl ester  (intracellular)
   Genes: wOo_04980
   KEGG R10119

7. malonyl-[acyl-carrier protein]-methyl-ester:malonyl-[acyl-carrier protein] C-acyltransferase, EC 2.3.1.179, 2.3.1.41
   CO(2) + holo-[acyl-carrier protein] + 3-Ketoglutaryl-[acp] methyl ester ⇌ carboxyacetyl-[acyl-carrier protein] + Malonyl-[acp] methyl ester  (intracellular)
   Genes: wOo_04980
   KEGG R10115

8. 3-hydroxypimeloyl-[acp]-methyl-ester:NADP+ oxidoreductase, EC 1.1.1.100
   H(+) + NADPH + 3-Ketopimeloyl-[acp] methyl ester ⇌ NADP(+) + 3-Hydroxypimeloyl-[acp] methyl ester  (intracellular)
   Genes: wOo_08450
   KEGG R10120

9. 3-hydroxypimeloyl-[acp]-methyl-ester hydro-lyase, EC 4.2.1.59
   H2O + Enoylpimeloyl-[acp] methyl ester ⇌ 3-Hydroxypimeloyl-[acp] methyl ester  (intracellular)
   Genes: wOo_03620
   KEGG R10121

10. pimelyl-[acyl-carrier protein]-methyl-ester:NADP+ oxidoreductase, EC 1.3.1.10
   H(+) + NADPH + Enoylpimeloyl-[acp] methyl ester ⇌ Pimelyl-[acyl-carrier protein] methyl ester + NADP(+)  (intracellular)
   Genes: wOo_02270
   KEGG R10122

Genes: wOo_08050, wOo_08450, wOo_03620, wOo_02270, wOo_04980

Subsystem: Biotin metabolism